A KEGG organism pathway
Organism: Aeromicrobium sp. A1-2 (Prokaryotes > Bacteria > Actinomycetota > Aeromicrobium)
The steps and any description are KEGG's general ones. This genome's genes are matched to them by orthology.

[Reaction sequence 1]
1. beta-D-Glucose 6-phosphate => D-Glucono-1,5-lactone 6-phosphate. beta-D-Glucose 6-phosphate + NADP+ <=> D-Glucono-1,5-lactone 6-phosphate + NADPH + H+ (R02736, EC 1.1.1.363, 1.1.1.49). Catalysed by glucose-6-phosphate 1-dehydrogenase: zwf (C6I20_01920), C6I20_06415. Alternatively: beta-D-Glucose 6-phosphate + NAD+ <=> D-Glucono-1,5-lactone 6-phosphate + NADH + H+ (R10907, EC 1.1.1.363). Catalysed by glucose-6-phosphate 1-dehydrogenase: zwf, C6I20_06415.
2. D-Glucono-1,5-lactone 6-phosphate => 6-Phospho-D-gluconate. D-Glucono-1,5-lactone 6-phosphate + H2O <=> 6-Phospho-D-gluconate (R02035, EC 3.1.1.31). Catalysed by 6-phosphogluconolactonase: pgl (C6I20_06405).
3. 6-Phospho-D-gluconate => D-Ribulose 5-phosphate. 6-Phospho-D-gluconate + NADP+ <=> D-Ribulose 5-phosphate + CO2 + NADPH + H+ (R01528, EC 1.1.1.44). Catalysed by 6-phosphogluconate dehydrogenase: gnd (C6I20_15470). Alternatively: 6-Phospho-D-gluconate + NAD+ <=> D-Ribulose 5-phosphate + CO2 + NADH + H+ (R10221, EC 1.1.1.343). Catalysed by 6-phosphogluconate dehydrogenase: gnd.
4. D-Ribulose 5-phosphate <=> D-Xylulose 5-phosphate (R01529, EC 5.1.3.1). Catalysed by ribulose-phosphate 3-epimerase: rpe (C6I20_08955).
5. From the product of step 3: D-Ribulose 5-phosphate <=> D-Ribose 5-phosphate. D-Ribose 5-phosphate <=> D-Ribulose 5-phosphate (R01056, EC 5.3.1.6). Catalysed by ribose 5-phosphate isomerase B: C6I20_03985.
6. D-Ribose 5-phosphate + D-Xylulose 5-phosphate <=> Sedoheptulose 7-phosphate + D-Glyceraldehyde 3-phosphate. Sedoheptulose 7-phosphate + D-Glyceraldehyde 3-phosphate <=> D-Ribose 5-phosphate + D-Xylulose 5-phosphate (R01641, EC 2.2.1.1). Catalysed by transketolase: C6I20_06430.
7. Sedoheptulose 7-phosphate + D-Glyceraldehyde 3-phosphate <=> D-Erythrose 4-phosphate + D-Fructose 6-phosphate (R08575, EC 2.2.1.2). Catalysed by transaldolase: tal (C6I20_06425).
8. D-Erythrose 4-phosphate + D-Xylulose 5-phosphate <=> D-Fructose 6-phosphate + D-Glyceraldehyde 3-phosphate. D-Fructose 6-phosphate + D-Glyceraldehyde 3-phosphate <=> D-Erythrose 4-phosphate + D-Xylulose 5-phosphate (R01067, EC 2.2.1.1). Catalysed by transketolase: C6I20_06430.
9. D-Fructose 6-phosphate <=> alpha-D-Glucose 6-phosphate. alpha-D-Glucose 6-phosphate <=> D-Fructose 6-phosphate (R13199, EC 5.3.1.9). Catalysed by glucose-6-phosphate isomerase: C6I20_06420.
10. alpha-D-Glucose 6-phosphate <=> beta-D-Glucose 6-phosphate (R02739, EC 5.3.1.9). Catalysed by glucose-6-phosphate isomerase: C6I20_06420.

[Reaction sequence 2]
1. alpha-D-Glucose => alpha-D-Glucose 6-phosphate. ATP + alpha-D-Glucose <=> ADP + alpha-D-Glucose 6-phosphate (R01786, EC 2.7.1.2). Catalysed by glucokinase: C6I20_05550, C6I20_05555.
2. alpha-D-Glucose 6-phosphate <=> D-Fructose 6-phosphate. Reaction R13199 (C6I20_06420), as in step 9 of reaction sequence 1.
3. D-Fructose 6-phosphate => D-Fructose 1,6-bisphosphate. ATP + D-Fructose 6-phosphate <=> ADP + D-Fructose 1,6-bisphosphate (R00756, EC 2.7.1.11). Catalysed by 6-phosphofructokinase 1: C6I20_16160; ATP-dependent phosphofructokinase / diphosphate-dependent phosphofructokinase: C6I20_05575.
4. D-Fructose 1,6-bisphosphate <=> Glycerone phosphate + D-Glyceraldehyde 3-phosphate (R01068, EC 4.1.2.13). Catalysed by fructose-bisphosphate aldolase, class II: C6I20_13945.
5. Glycerone phosphate <=> D-Glyceraldehyde 3-phosphate. D-Glyceraldehyde 3-phosphate <=> Glycerone phosphate (R01015, EC 5.3.1.1). Catalysed by triosephosphate isomerase (TIM): C6I20_06390.
6. D-Glyceraldehyde 3-phosphate <=> 3-Phospho-D-glyceroyl phosphate. D-Glyceraldehyde 3-phosphate + Orthophosphate + NAD+ <=> 3-Phospho-D-glyceroyl phosphate + NADH + H+ (R01061, EC 1.2.1.12). Catalysed by glyceraldehyde 3-phosphate dehydrogenase (phosphorylating): gap (C6I20_06380).
7. 3-Phospho-D-glyceroyl phosphate <=> 3-Phospho-D-glycerate. ATP + 3-Phospho-D-glycerate <=> ADP + 3-Phospho-D-glyceroyl phosphate (R01512, EC 2.7.2.3). Catalysed by phosphoglycerate kinase: pgk (C6I20_06385).
8. 3-Phospho-D-glycerate <=> 2-Phospho-D-glycerate. 2-Phospho-D-glycerate <=> 3-Phospho-D-glycerate (R01518, EC 5.4.2.11). Catalysed by 2,3-bisphosphoglycerate-dependent phosphoglycerate mutase: C6I20_13170.
9. 2-Phospho-D-glycerate <=> Phosphoenolpyruvate. 2-Phospho-D-glycerate <=> Phosphoenolpyruvate + H2O (R00658, EC 4.2.1.11). Catalysed by enolase 1/2/3: C6I20_11955.
10. Phosphoenolpyruvate => Pyruvate. ATP + Pyruvate <=> ADP + Phosphoenolpyruvate (R00200, EC 2.7.1.40). Catalysed by pyruvate kinase: pyk (C6I20_05900).

[Reaction sequence 3]
1. Acetyl-CoA + Oxaloacetate <=> Citrate. Citrate + CoA <=> Acetyl-CoA + H2O + Oxaloacetate (R00351, EC 2.3.3.1). Catalysed by citrate synthase: C6I20_01670, C6I20_12565.
2. Citrate => Isocitrate. Citrate <=> cis-Aconitate + H2O (R01325, EC 4.2.1.3). Catalysed by aconitate hydratase A / 2-methylisocitrate dehydratase: acnA (C6I20_06225). Then: Isocitrate <=> cis-Aconitate + H2O (R01900, EC 4.2.1.3). Catalysed by aconitate hydratase A / 2-methylisocitrate dehydratase: acnA. Alternatively: Citrate <=> Isocitrate (R01324, EC 4.2.1.3). Catalysed by aconitate hydratase A / 2-methylisocitrate dehydratase: acnA.
3. Isocitrate => 2-Oxoglutarate. Isocitrate + NADP+ <=> Oxalosuccinate + NADPH + H+ (R01899, EC 1.1.1.42). Catalysed by isocitrate dehydrogenase: C6I20_02030. Then: Oxalosuccinate <=> 2-Oxoglutarate + CO2 (R00268, EC 1.1.1.42). Catalysed by isocitrate dehydrogenase: C6I20_02030. Alternatively: Isocitrate + NADP+ <=> 2-Oxoglutarate + CO2 + NADPH + H+ (R00267, EC 1.1.1.42). Catalysed by isocitrate dehydrogenase: C6I20_02030.
4. 2-Oxoglutarate + Enzyme N6-(lipoyl)lysine => [Dihydrolipoyllysine-residue succinyltransferase] S-succinyldihydrolipoyllysine. 2-Oxoglutarate + Thiamin diphosphate <=> 3-Carboxy-1-hydroxypropyl-ThPP + CO2 (R00621, EC 1.2.4.2). Catalysed by multifunctional 2-oxoglutarate metabolism enzyme: kgd (C6I20_10550). Then: 3-Carboxy-1-hydroxypropyl-ThPP + Enzyme N6-(lipoyl)lysine <=> [Dihydrolipoyllysine-residue succinyltransferase] S-succinyldihydrolipoyllysine + Thiamin diphosphate (R03316, EC 1.2.4.2). Catalysed by multifunctional 2-oxoglutarate metabolism enzyme: kgd. Alternatively: 2-Oxoglutarate + Enzyme N6-(lipoyl)lysine <=> [Dihydrolipoyllysine-residue succinyltransferase] S-succinyldihydrolipoyllysine + CO2 (R01700, EC 1.2.4.2). Catalysed by multifunctional 2-oxoglutarate metabolism enzyme: kgd.
5. [Dihydrolipoyllysine-residue succinyltransferase] S-succinyldihydrolipoyllysine => Succinyl-CoA + Enzyme N6-(dihydrolipoyl)lysine. Succinyl-CoA + Enzyme N6-(dihydrolipoyl)lysine <=> CoA + [Dihydrolipoyllysine-residue succinyltransferase] S-succinyldihydrolipoyllysine (R02570, EC 2.3.1.61). Catalysed by multifunctional 2-oxoglutarate metabolism enzyme: kgd.
6. Enzyme N6-(dihydrolipoyl)lysine => Enzyme N6-(lipoyl)lysine. Enzyme N6-(dihydrolipoyl)lysine + NAD+ <=> Enzyme N6-(lipoyl)lysine + NADH + H+ (R07618, EC 1.8.1.4). Catalysed by dihydrolipoyl dehydrogenase: lpdA (C6I20_05390).
7. Succinyl-CoA <=> Succinate. ATP + Succinate + CoA <=> ADP + Orthophosphate + Succinyl-CoA (R00405, EC 6.2.1.5). Catalysed by succinyl-CoA synthetase alpha subunit: C6I20_01970; succinyl-CoA synthetase beta subunit: C6I20_01965. Alternatively: Succinyl-CoA + Acetate <=> Acetyl-CoA + Succinate (R10343, EC 2.8.3.18). Catalysed by succinyl-CoA:acetate CoA-transferase: C6I20_15275.
8. Succinate <=> Fumarate. Quinone + Succinate <=> Hydroquinone + Fumarate (R02164, EC 1.3.5.1). Catalysed by succinate dehydrogenase flavoprotein subunit: C6I20_02120; succinate dehydrogenase iron-sulfur subunit: C6I20_02125; succinate dehydrogenase cytochrome b subunit: C6I20_02115.
9. Fumarate <=> (S)-Malate. (S)-Malate <=> Fumarate + H2O (R01082, EC 4.2.1.2). Catalysed by fumarate hydratase, class II: aspA (C6I20_11685).
10. (S)-Malate <=> Oxaloacetate. (S)-Malate + NAD+ <=> Oxaloacetate + NADH + H+ (R00342, EC 1.1.1.37). Catalysed by malate dehydrogenase: C6I20_02010.

[Reaction sequence 4]
1. Glycine + Lipoylprotein <=> [Protein]-S8-aminomethyldihydrolipoyllysine + CO2 (R03425, EC 1.4.4.2). Catalysed by glycine cleavage system P protein (glycine dehydrogenase): gcvP (C6I20_07150).
2. [Protein]-S8-aminomethyldihydrolipoyllysine + Tetrahydrofolate <=> Dihydrolipoylprotein + 5,10-Methylenetetrahydrofolate + Ammonia (R04125, EC 2.1.2.10). Catalysed by glycine cleavage system T protein (aminomethyltransferase): gcvT (C6I20_05410).
3. Dihydrolipoylprotein => Lipoylprotein. Dihydrolipoylprotein + NAD+ <=> Lipoylprotein + NADH + H+ (R03815, EC 1.8.1.4). Catalysed by dihydrolipoyl dehydrogenase: lpdA.
4. From the substrate of step 2: Glycine + Tetrahydrofolate => Ammonia + 5,10-Methylenetetrahydrofolate. Glycine + Tetrahydrofolate + NAD+ <=> 5,10-Methylenetetrahydrofolate + Ammonia + CO2 + NADH + H+ (R01221, EC 1.4.1.27). Catalysed by glycine cleavage system P protein (glycine dehydrogenase): gcvP; dihydrolipoyl dehydrogenase: lpdA; glycine cleavage system T protein (aminomethyltransferase): gcvT; glycine cleavage system H protein: gcvH (C6I20_07175).

[Reaction sequence 5]
1. 3-Phospho-D-glycerate => 3-Phosphonooxypyruvate. 3-Phospho-D-glycerate + NAD+ <=> 3-Phosphonooxypyruvate + NADH + H+ (R01513, EC 1.1.1.95). Catalysed by D-3-phosphoglycerate dehydrogenase / 2-oxoglutarate reductase: C6I20_15795.
2. 3-Phosphonooxypyruvate => O-Phospho-L-serine. O-Phospho-L-serine + 2-Oxoglutarate <=> 3-Phosphonooxypyruvate + L-Glutamate (R04173, EC 2.6.1.52). Catalysed by phosphoserine aminotransferase: C6I20_12605.
3. O-Phospho-L-serine => L-Serine. O-Phospho-L-serine + H2O <=> L-Serine + Orthophosphate (R00582, EC 3.1.3.3). Catalysed by phosphoserine phosphatase: serB (C6I20_06585).

[Reaction sequence 6]
1. Propanoyl-CoA => (S)-Methylmalonyl-CoA. ATP + Propanoyl-CoA + HCO3- <=> ADP + Orthophosphate + (S)-Methylmalonyl-CoA (R01859, EC 6.4.1.3). Catalysed by acetyl-CoA/propionyl-CoA/long-chain acyl-CoA carboxylase, biotin carboxylase, biotin carboxyl carrier protein: C6I20_02270, C6I20_15200; propionyl-CoA/long-chain acyl-CoA carboxylase carboxyl transferase subunit: C6I20_02300; acyl-CoA carboxylase epsilon subunit: C6I20_02295.
2. (S)-Methylmalonyl-CoA => (R)-Methylmalonyl-CoA. (R)-Methylmalonyl-CoA <=> (S)-Methylmalonyl-CoA (R02765, EC 5.1.99.1). Catalysed by methylmalonyl-CoA/ethylmalonyl-CoA epimerase: mce (C6I20_10335).
3. (R)-Methylmalonyl-CoA <=> Succinyl-CoA (R00833, EC 5.4.99.2). Catalysed by methylmalonyl-CoA mutase: C6I20_12590, C6I20_12595.

[Reaction sequence 7 (genes listed for only part of it)]
1. CO2 + D-Ribulose 1,5-bisphosphate => 3-Phospho-D-glycerate. Reaction R00024. No gene is listed for this step.
2. 3-Phospho-D-glycerate <=> 3-Phospho-D-glyceroyl phosphate. Reaction R01512 (pgk), as in step 7 of reaction sequence 2.
3. 3-Phospho-D-glyceroyl phosphate <=> D-Glyceraldehyde 3-phosphate. Reaction R01061 (gap), as in step 6 of reaction sequence 2.
4. D-Glyceraldehyde 3-phosphate <=> Glycerone phosphate. Reaction R01015 (C6I20_06390), as in step 5 of reaction sequence 2.
5. D-Glyceraldehyde 3-phosphate + Glycerone phosphate <=> D-Fructose 1,6-bisphosphate. Reaction R01068 (C6I20_13945), as in step 4 of reaction sequence 2.
6. D-Fructose 1,6-bisphosphate => D-Fructose 6-phosphate. D-Fructose 1,6-bisphosphate + H2O <=> D-Fructose 6-phosphate + Orthophosphate (R00762, EC 3.1.3.11). Catalysed by fructose-1,6-bisphosphatase II: glpX (C6I20_11655).
7. D-Fructose 6-phosphate + D-Glyceraldehyde 3-phosphate <=> D-Erythrose 4-phosphate + D-Xylulose 5-phosphate. Reaction R01067 (C6I20_06430), as in step 8 of reaction sequence 1.
8. D-Erythrose 4-phosphate + Glycerone phosphate => Sedoheptulose 1,7-bisphosphate. Sedoheptulose 1,7-bisphosphate <=> Glycerone phosphate + D-Erythrose 4-phosphate (R01829, EC 4.1.2.13). Catalysed by fructose-bisphosphate aldolase, class II: C6I20_13945.
9. From the product of step 7: D-Erythrose 4-phosphate + D-Fructose 6-phosphate <=> Sedoheptulose 7-phosphate + D-Glyceraldehyde 3-phosphate. Reaction R08575 (tal), as in step 7 of reaction sequence 1.
10. From the product of step 8: Sedoheptulose 1,7-bisphosphate => Sedoheptulose 7-phosphate. Reaction R01845. No gene is listed for this step.
11. Sedoheptulose 7-phosphate + D-Glyceraldehyde 3-phosphate <=> D-Ribose 5-phosphate + D-Xylulose 5-phosphate. Reaction R01641 (C6I20_06430), as in step 6 of reaction sequence 1.
12. D-Ribose 5-phosphate <=> D-Ribulose 5-phosphate. Reaction R01056 (C6I20_03985), as in step 5 of reaction sequence 1.
13. From the product of step 11: D-Xylulose 5-phosphate <=> D-Ribulose 5-phosphate. Reaction R01529 (rpe), as in step 4 of reaction sequence 1.
14. D-Ribulose 5-phosphate => D-Ribulose 1,5-bisphosphate. Reaction R01523. No gene is listed for this step.

[Reaction sequence 8 (genes listed for only part of it)]
1. Acetyl-CoA <=> Acetoacetyl-CoA. 2 Acetyl-CoA <=> CoA + Acetoacetyl-CoA (R00238, EC 2.3.1.9). Catalysed by acetyl-CoA C-acetyltransferase: C6I20_02415, C6I20_03440, C6I20_03890, C6I20_06300, C6I20_10330, C6I20_11910, C6I20_15990.
2. Acetoacetyl-CoA <=> (R)-3-Hydroxybutanoyl-CoA. Reaction R01977. No gene is listed for this step.
3. (R)-3-Hydroxybutanoyl-CoA <=> Crotonoyl-CoA. Reaction R03027. No gene is listed for this step.
4. Crotonoyl-CoA => (2S)-Ethylmalonyl-CoA. Reaction R09291. No gene is listed for this step.
5. (2S)-Ethylmalonyl-CoA <=> (2R)-Ethylmalonyl-CoA (R09979, EC 5.1.99.1). Catalysed by methylmalonyl-CoA/ethylmalonyl-CoA epimerase: mce.
6. (2R)-Ethylmalonyl-CoA <=> (2S)-Methylsuccinyl-CoA (R09292, EC 5.4.99.63). Catalysed by ethylmalonyl-CoA mutase: C6I20_10395.
7. (2S)-Methylsuccinyl-CoA => 2-Methylfumaryl-CoA. Reaction R09293. No gene is listed for this step.
8. 2-Methylfumaryl-CoA <=> L-erythro-3-Methylmalyl-CoA. L-erythro-3-Methylmalyl-CoA <=> 2-Methylfumaryl-CoA + H2O (R05076, EC 4.2.1.148). Catalysed by 2-methylfumaryl-CoA hydratase: C6I20_02560.
9. L-erythro-3-Methylmalyl-CoA <=> Propanoyl-CoA + Glyoxylate. Propanoyl-CoA + Glyoxylate <=> L-erythro-3-Methylmalyl-CoA (R00934, EC 4.1.3.24). Catalysed by malyl-CoA/(S)-citramalyl-CoA lyase: C6I20_10755.
10. Glyoxylate <=> L-Malyl-CoA. L-Malyl-CoA <=> Acetyl-CoA + Glyoxylate (R00473, EC 4.1.3.24). Catalysed by malyl-CoA/(S)-citramalyl-CoA lyase: C6I20_10755.
11. L-Malyl-CoA => (S)-Malate. Reaction R10612. No gene is listed for this step.
12. From the product of step 9: Propanoyl-CoA => (S)-Methylmalonyl-CoA. Reaction R01859 (C6I20_02270, C6I20_15200, C6I20_02300, C6I20_02295), as in step 1 of reaction sequence 6.
13. (S)-Methylmalonyl-CoA => (R)-Methylmalonyl-CoA. Reaction R02765 (mce), as in step 2 of reaction sequence 6.
14. (R)-Methylmalonyl-CoA => Succinyl-CoA. Reaction R00833 (C6I20_12590, C6I20_12595), as in step 3 of reaction sequence 6.

[Reaction sequence 9 (genes listed for only part of it)]
1. Acetyl-CoA <=> Pyruvate. Reaction R01196 or R10866. No gene is listed for this step.
2. Pyruvate => Phosphoenolpyruvate. ATP + Pyruvate + Orthophosphate <=> AMP + Phosphoenolpyruvate + Diphosphate (R00206, EC 2.7.9.1). Catalysed by pyruvate, orthophosphate dikinase: C6I20_07890.
3. Phosphoenolpyruvate => Oxaloacetate. Orthophosphate + Oxaloacetate <=> H2O + Phosphoenolpyruvate + CO2 (R00345, EC 4.1.1.31). Catalysed by phosphoenolpyruvate carboxylase: C6I20_15020.
  Alternative to steps 2-3: Pyruvate => Oxaloacetate. ATP + Pyruvate + HCO3- <=> ADP + Orthophosphate + Oxaloacetate (R00344, EC 6.4.1.1). Catalysed by pyruvate carboxylase: C6I20_16840.
4. Oxaloacetate <=> (S)-Malate. Reaction R00342 (C6I20_02010), as in step 10 of reaction sequence 3.
5. (S)-Malate <=> Fumarate. Reaction R01082 (aspA), as in step 9 of reaction sequence 3.
6. Fumarate <=> Succinate. Reaction R02164 (C6I20_02120, C6I20_02125, C6I20_02115), as in step 8 of reaction sequence 3.
7. Succinate <=> Succinyl-CoA. Reaction R00405 (C6I20_01970, C6I20_01965), as in step 7 of reaction sequence 3.
8. Succinyl-CoA <=> 2-Oxoglutarate. Reaction R01197. No gene is listed for this step.
9. 2-Oxoglutarate <=> Isocitrate. Reaction R00267 (C6I20_02030), as in step 3 of reaction sequence 3.
10. Isocitrate => cis-Aconitate. Reaction R01900 (acnA), as in step 2 of reaction sequence 3.
11. cis-Aconitate => Citrate. Reaction R01325 (acnA), as in step 2 of reaction sequence 3.
12. Citrate => (3S)-Citryl-CoA. Reaction R01322. No gene is listed for this step.
13. (3S)-Citryl-CoA => Oxaloacetate + Acetyl-CoA. Reaction R00354. No gene is listed for this step.

[Further reactions]
  Acetyl-CoA => Malonyl-CoA. ATP + Acetyl-CoA + HCO3- <=> ADP + Orthophosphate + Malonyl-CoA (R00742, EC 6.4.1.2). Catalysed by acetyl-CoA carboxylase biotin carboxyl carrier protein: C6I20_03935; acetyl-CoA/propionyl-CoA/long-chain acyl-CoA carboxylase, biotin carboxylase, biotin carboxyl carrier protein: C6I20_02270, C6I20_15200.
  3-Hydroxypropionyl-CoA => Propenoyl-CoA. 3-Hydroxypropionyl-CoA <=> Propenoyl-CoA + H2O (R03045, EC 4.2.1.17). Catalysed by 3-hydroxyacyl-CoA dehydrogenase / enoyl-CoA hydratase / 3-hydroxybutyryl-CoA epimerase: C6I20_15995.
  Propenoyl-CoA => Propanoyl-CoA. Propanoyl-CoA + NADP+ <=> Propenoyl-CoA + NADPH + H+ (R00919, EC 1.3.1.84). Catalysed by acryloyl-coenzyme A reductase: C6I20_03415.
  (3S)-Citramalyl-CoA <=> Acetyl-CoA + Pyruvate (R00237, EC 4.1.3.25). Catalysed by malyl-CoA/(S)-citramalyl-CoA lyase: C6I20_10755.
  Crotonoyl-CoA <=> (S)-3-Hydroxybutanoyl-CoA. (S)-3-Hydroxybutanoyl-CoA <=> Crotonoyl-CoA + H2O (R03026, EC 4.2.1.17). Catalysed by 3-hydroxyacyl-CoA dehydrogenase / enoyl-CoA hydratase / 3-hydroxybutyryl-CoA epimerase: C6I20_15995.
  (S)-3-Hydroxybutanoyl-CoA <=> Acetoacetyl-CoA. (S)-3-Hydroxybutanoyl-CoA + NAD+ <=> Acetoacetyl-CoA + NADH + H+ (R01975, EC 1.1.1.35). Catalysed by 3-hydroxyacyl-CoA dehydrogenase / enoyl-CoA hydratase / 3-hydroxybutyryl-CoA epimerase: C6I20_15995.
  Hydrogen peroxide => Oxygen. 2 Hydrogen peroxide <=> Oxygen + 2 H2O (R00009, EC 1.11.1.6). Catalysed by catalase: C6I20_02015.
  Glycine => L-Serine. 5,10-Methylenetetrahydrofolate + Glycine + H2O <=> Tetrahydrofolate + L-Serine (R00945, EC 2.1.2.1). Catalysed by glycine hydroxymethyltransferase: C6I20_15365.
  (S)-Malate <=> Pyruvate. (S)-Malate + NAD+ <=> Pyruvate + CO2 + NADH + H+ (R00214, EC 1.1.1.38). Catalysed by malate dehydrogenase (oxaloacetate-decarboxylating): C6I20_01250, C6I20_10560.
  Acetate <=> Acetyl phosphate. ATP + Acetate <=> ADP + Acetyl phosphate (R00315, EC 2.7.2.1). Catalysed by acetate kinase: C6I20_16410.
  Acetate => Acetyl-CoA. ATP + Acetate + CoA <=> AMP + Diphosphate + Acetyl-CoA (R00235, EC 6.2.1.1). Catalysed by acetyl-CoA synthetase: acs (C6I20_14295).
  10-Formyltetrahydrofolate => 5,10-Methenyltetrahydrofolate. 5,10-Methenyltetrahydrofolate + H2O <=> 10-Formyltetrahydrofolate + H+ (R01655, EC 3.5.4.9). Catalysed by methylenetetrahydrofolate dehydrogenase (NADP+) / methenyltetrahydrofolate cyclohydrolase: C6I20_02000.
  5,10-Methenyltetrahydrofolate => 5,10-Methylenetetrahydrofolate. 5,10-Methylenetetrahydrofolate + NADP+ <=> 5,10-Methenyltetrahydrofolate + NADPH (R01220, EC 1.5.1.5). Catalysed by methylenetetrahydrofolate dehydrogenase (NADP+) / methenyltetrahydrofolate cyclohydrolase: C6I20_02000.
  5,10-Methylenetetrahydrofolate => 5-Methyltetrahydrofolate. 5-Methyltetrahydrofolate + NAD+ <=> 5,10-Methylenetetrahydrofolate + NADH + H+ (R07168, EC 1.5.1.54). Catalysed by methylenetetrahydrofolate reductase (NADH): metF (C6I20_05625).
  Propanoyl-CoA => Propenoyl-CoA. Propanoyl-CoA + Oxygen <=> Propenoyl-CoA + Hydrogen peroxide (R12356, EC 1.3.3.6). Catalysed by acyl-CoA oxidase: C6I20_00280.
  3-Oxopropanoate => Acetyl-CoA. 3-Oxopropanoate + CoA + NAD+ <=> Acetyl-CoA + CO2 + NADH + H+ (R00705, EC 1.2.1.18, 1.2.1.27). Catalysed by malonate-semialdehyde dehydrogenase (acetylating) / methylmalonate-semialdehyde dehydrogenase: mmsA (C6I20_04130).
  3-Oxopropanoate => Acetyl-CoA. 3-Oxopropanoate + CoA + NADP+ <=> Acetyl-CoA + CO2 + NADPH + H+ (R00706, EC 1.2.1.18). Catalysed by malonate-semialdehyde dehydrogenase (acetylating) / methylmalonate-semialdehyde dehydrogenase: mmsA.
  O-Acetyl-L-serine + Hydrogen sulfide => L-Cysteine. O-Acetyl-L-serine + Hydrogen sulfide <=> L-Cysteine + Acetate (R00897, EC 2.5.1.47). Catalysed by cysteine synthase: C6I20_00885.
  D-Ribose 5-phosphate <=> 5-Phospho-alpha-D-ribose 1-diphosphate. ATP + D-Ribose 5-phosphate <=> AMP + 5-Phospho-alpha-D-ribose 1-diphosphate (R01049, EC 2.7.6.1). Catalysed by ribose-phosphate pyrophosphokinase: C6I20_10845, C6I20_12145.
  2-Oxoglutarate <=> L-Glutamate. L-Glutamate + NADP+ + H2O <=> 2-Oxoglutarate + Ammonia + NADPH + H+ (R00248, EC 1.4.1.3). Catalysed by glutamate dehydrogenase (NAD(P)+): C6I20_02420.
  (Z)-But-2-ene-1,2,3-tricarboxylate <=> (2S,3R)-3-Hydroxybutane-1,2,3-tricarboxylate. (2S,3R)-3-Hydroxybutane-1,2,3-tricarboxylate <=> (Z)-But-2-ene-1,2,3-tricarboxylate + H2O (R04425, EC 4.2.1.99). Catalysed by aconitate hydratase A / 2-methylisocitrate dehydratase: acnA.
  Pyruvate => Acetyl-CoA. Pyruvate + CoA + NAD+ <=> Acetyl-CoA + CO2 + NADH + H+ (R00209, EC 1.2.1.104). Catalysed by pyruvate dehydrogenase E1 component: aceE (C6I20_04910); dihydrolipoyl dehydrogenase: lpdA; pyruvate dehydrogenase E2 component (dihydrolipoyllysine-residue acetyltransferase): sucB (C6I20_05385).
  Butanoyl-CoA => Crotonoyl-CoA. Butanoyl-CoA + FAD <=> FADH2 + Crotonoyl-CoA (R01175, EC 1.3.3.6). Catalysed by acyl-CoA oxidase: C6I20_00280.
  Crotonoyl-CoA => Butanoyl-CoA. Butanoyl-CoA + NADP+ <=> Crotonoyl-CoA + NADPH + H+ (R09738, EC 1.3.1.86). Catalysed by crotonyl-CoA reductase: ccrA (C6I20_10340).
  (S)-3-Hydroxybutanoyl-CoA <=> Acetoacetyl-CoA. (S)-3-Hydroxybutanoyl-CoA + NADP+ <=> Acetoacetyl-CoA + NADPH + H+ (R01976, EC 1.1.1.157). Catalysed by 3-hydroxybutyryl-CoA dehydrogenase: C6I20_10365.
  2-Oxoglutarate => Succinyl-CoA. 2-Oxoglutarate + CoA + NAD+ <=> Succinyl-CoA + CO2 + NADH + H+ (R08549, EC 1.2.1.105). Catalysed by dihydrolipoyl dehydrogenase: lpdA; multifunctional 2-oxoglutarate metabolism enzyme: kgd.
  alpha-D-Glucose 6-phosphate <=> beta-D-Fructose 6-phosphate (R02740, EC 5.3.1.9). Catalysed by glucose-6-phosphate isomerase: C6I20_06420.
  L-Serine => Ammonia + Pyruvate. L-Serine <=> Pyruvate + Ammonia (R00220, EC 4.3.1.19). Catalysed by threonine dehydratase: C6I20_11790.
  Ammonia => Carbamoyl phosphate. ATP + Ammonia + HCO3- <=> ADP + Carbamoyl phosphate + H2O (R00150, EC 2.7.2.2). Catalysed by carbamate kinase: arcC (C6I20_03725).
  D-Gluconic acid => 6-Phospho-D-gluconate. ATP + D-Gluconic acid <=> ADP + 6-Phospho-D-gluconate (R01737, EC 2.7.1.12). Catalysed by gluconokinase: C6I20_09625, C6I20_09800.
  D-Glucono-1,5-lactone => D-Gluconic acid. D-Glucono-1,5-lactone + H2O <=> D-Gluconic acid (R01519, EC 3.1.1.17). Catalysed by gluconolactonase: C6I20_02980.

The pathway described above: Carbon metabolism - Aeromicrobium sp. A1-2
KEGG pathway aeb01200
Class: Pathway map

Carbon metabolism is the most basic aspect of life. This map presents an overall view of central carbon metabolism, where the number of carbons is shown for each compound denoted by a circle, excluding a cofactor (CoA, CoM, THF, or THMPT) that is replaced by an asterisk. The map contains carbon utilization pathways of glycolysis (map00010), pentose phosphate pathway (map00030), and citrate cycle (map00020), and six known carbon fixation pathways (map00710 and map00720) as well as some pathways of methane metabolism (map00680). The six carbon fixation pathways are: (1) reductive pentose phosphate cycle (Calvin cycle) in plants and cyanobacteria that perform oxygenic photosynthesis, (2) reductive citrate cycle in photosynthetic green sulfur bacteria and some chemolithoautotrophs, (3) 3-hydroxypropionate bi-cycle in photosynthetic green nonsulfur bacteria, two variants of 4-hydroxybutyrate pathways in Crenarchaeota called (4) hydroxypropionate-hydroxybutyrate cycle and (5) dicarboxylate-hydroxybutyrate cycle, and (6) reductive acetyl-CoA pathway in methanogenic bacteria.

[Modules complete in this genome]
  Serine biosynthesis, glycerate-3P => serine (M00020)
  Citrate cycle, first carbon oxidation, oxaloacetate => 2-oxoglutarate (M00010)
  Citrate cycle, second carbon oxidation, 2-oxoglutarate => oxaloacetate (M00011)
  Glycolysis, core module involving three-carbon compounds (M00002)
  Pentose phosphate pathway (Pentose phosphate cycle) (M00004)
  PRPP biosynthesis, ribose-5P => PRPP (M00005)
  Pentose phosphate pathway, oxidative phase, glucose-6P => ribulose-5P (M00006)
  Glycolysis (Embden-Meyerhof pathway), glucose => pyruvate (M00001)
  Pentose phosphate pathway, non-oxidative phase, fructose-6P => ribose-5P (M00007)
  Citrate cycle (TCA cycle, Krebs cycle) (M00009)
  Propanoyl-CoA metabolism, propanoyl-CoA => succinyl-CoA (M00741)
  Glycine cleavage system (M00621)
  CAM (Crassulacean acid metabolism), dark (M00168)
  Pyruvate oxidation, pyruvate => acetyl-CoA (M00307)
